Citrate cycle (TCA cycle) in Clostridiales bacterium CHKCI001
Subsystem of 1780378.0 (lanl/friendlyNets), a genome-scale metabolic model of Clostridiales bacterium CHKCI001. It holds 5 reactions and 6 genes.
The model file names no subsystems; reactions are grouped by the subsystem or pathway that their identifiers have in BiGG, VMH, KEGG or MetaCyc, so a group may be only a fragment of its pathway.

reaction | equation | compartment | EC | gene rule | PMID
isocitrate hydro-lyase (cis-aconitate-forming) | Isocitrate ⇌ cis-Aconitate + H2O | cytosol | 4.2.1.3 | MCX7951773.1 | -
citrate hydro-lyase (cis-aconitate-forming) | Citrate ⇌ H2O + cis-Aconitate | cytosol | 4.2.1.3, 4.2.1.4 | MCX7951773.1 | -
acetyl-CoA:oxaloacetate C-acetyltransferase (thioester-hydrolysing) | H2O + Acetyl-CoA + Oxaloacetate → CoA + H+ + Citrate | cytosol | 2.3.3.1, 2.3.3.16, 2.3.3.3 | MCX7951774.1 | -
2-oxoglutarate:ferredoxin oxidoreductase (decarboxylating) | CoA + 2-Oxoglutarate + 2 Oxidizedferredoxin → CO2 + H+ + Succinyl-CoA + 2 Reducedferredoxin | cytosol | 1.2.7.3 | MCX7950615.1 or MCX7950614.1 or MCX7950616.1 or MCX7950613.1 | -
(S)-malate hydro-lyase (fumarate-forming) | H2O + Fumarate → L-Malate | cytosol | 4.2.1.2 | - | -